Bisphenol degradation in Clostridium saccharolyticum (strain ATCC 35040 / DSM 2544 / NRCC 2533 / WM1)
Subsystem of Path2Models BMID000000141057, a genome-scale metabolic model of Clostridium saccharolyticum (strain ATCC 35040 / DSM 2544 / NRCC 2533 / WM1). It holds 1 reaction and 1 gene.
The model assigns no subsystems; reactions are grouped by the KEGG pathway of their KEGG reaction, so a group may be only a fragment of its pathway. Arrows are two-way because the pipeline did not curate directions.

reaction | equation | compartment | EC | gene rule | PMID
MNXR16972_i: R06891 | H(+) + NADH(2-) + 4'-hydroxyacetophenone ⇌ 4-(1-hydroxyethyl)phenol + NAD(+) | intracellular | 1.1.1.- | Closa_2647 | -